Pathway: Nitrogen cycle - Bacillus amyloliquefaciens CC178
KEGG pathway bamc01310
Organism: Bacillus amyloliquefaciens CC178 (Prokaryotes > Bacteria > Bacilli > Bacillus)
Genes are placed on KEGG's reference pathway by orthology. The organism may not use every step.
Only part of this genome's gene assignments is listed here.
Class: Pathway map

This map is essentially the same as map00910 Nitrogen metabolism, but an emphasis here is how chemical compounds are transformed as a biogeochemical cycle and how different microorganisms are involved in specific transformation processes represented by KEGG module M numbers. They include: nitrogen fixation of converting atmospheric nitrogen to ammonia by diazotrophs, such as Rhizobium and Klebsiella, nitrification or oxidation of ammonia to nitrite and nitrate by denitrifying bacteria, such as Nitrosospira, denitrification or reduction of nitrate ultimately to molecular nitrogen by denitrifying bacteria, such as Pseudomonas, dissimilatory nitrate reduction from nitrate to ammonia by many bacteria including Enterobacteria, and annamox or anaerobic ammonium oxidation for conversion of nitrite and ammonium ion directly to molecular nitrogen by certain Planctomycetota. In the nitrogen cycle, eukaryotes are involved only in the energy-consuming assimilatory nitrate reduction. More details of organism groups responsible for each transformation step can be viewed from Taxonomy mapping.

## Assimilatory nitrate reduction, nitrate => ammonia (module M00531, complete in this genome)
Step 1: Nitrate => Nitrite. Nitrite + Acceptor + H2O <=> Nitrate + Reduced acceptor (R00798, EC 1.7.99.-). Catalysed by nitrate reductase / nitrite oxidoreductase, alpha subunit: U471_35880; nitrate reductase / nitrite oxidoreductase, beta subunit: U471_35870; assimilatory nitrate reductase catalytic subunit: U471_03120; nitrate reductase gamma subunit: U471_35850.
Step 2: Nitrite => Ammonia. Ammonia + 3 NAD+ + 2 H2O <=> Nitrite + 3 NADH + 3 H+ (R00787, EC 1.7.1.4). Catalysed by nitrite reductase [NAD(P)H] small subunit: U471_03100; nitrite reductase [NAD(P)H] large subunit: U471_03130. Alternatively: Ammonia + 3 NADP+ + 2 H2O <=> Nitrite + 3 NADPH + 3 H+ (R00789, EC 1.7.1.4). Catalysed by nitrite reductase [NAD(P)H] small subunit: U471_03100; nitrite reductase [NAD(P)H] large subunit: U471_03130.

## Further reactions
* Nitrate => Nitrite. Nitrate + Hydroquinone <=> Nitrite + Quinone + H2O (R09497, EC 1.7.5.1). Catalysed by nitrate reductase / nitrite oxidoreductase, alpha subunit: U471_35880; nitrate reductase / nitrite oxidoreductase, beta subunit: U471_35870; nitrate reductase gamma subunit: U471_35850.

## Modules complete in this genome
* Assimilatory nitrate reduction, nitrate => ammonia (M00531)
